One subsystem of Generated by homology with MetaCyc database (JunGeng/Microbiota-D3), a genome-scale metabolic model of Lachnospiraceae bacterium: 8 reactions and 10 genes.

- D-glyceraldehyde 3-phosphate + H+ + pyruvate → CO2 + 1-deoxy-D-xylulose 5-phosphate in the system. 1-deoxy-D-xylulose-5-phosphate synthase;1-deoxy-D-xylulose 5-phosphate synthase;1-deoxyxylulose-5-phosphate synthase (EC 2.2.1.7), encoded by WP_009254557.1 or WP_009254805.1 or WP_009255258.1 or WP_016360263.1.
- 2-C-methyl-D-erythritol 4-phosphate + NADP+ ⇌ 1-deoxy-D-xylulose 5-phosphate + NADPH + H+ in the system. 1-deoxy-D-xylulose 5-phosphate reductoisomerase;1-deoxy-D-ribulose 5-phosphate reductoisomerase (EC 1.1.1.267), encoded by WP_009253069.1.
- 2-C-methyl-D-erythritol 4-phosphate + CTP + H+ → 4-(cytidine 5'-diphospho)-2-C-methyl-D-erythritol + diphosphate in the system. 2-C-methyl-D-erythritol 4-phosphate cytidylyltransferase;4-diphosphocytidyl-2C-methyl-D-erythritol synthase (EC 2.7.7.60), encoded by WP_009255116.1.
- 4-(cytidine 5'-diphospho)-2-C-methyl-D-erythritol + ATP → 2-phospho-4-(cytidine 5'-diphospho)-2-C-methyl-D-erythritol + ADP + H+ in the system. 4-(cytidine 5'-diphospho)-2-C-methyl-D-erythritol kinase;4-diphosphocytidyl-2-C-methyl-D-erythritol kinase (EC 2.7.1.148), encoded by WP_009251805.1.
- 2-phospho-4-(cytidine 5'-diphospho)-2-C-methyl-D-erythritol → 2-C-methyl-D-erythritol-2,4-cyclodiphosphate + CMP in the system. 2-C-methyl-D-erythritol 2,4-cyclodiphosphate synthase;2C-methyl-D-erythritol 2,4-cyclodiphosphate synthase (EC 4.6.1.12), encoded by WP_009253791.1.
- 2-C-methyl-D-erythritol-2,4-cyclodiphosphate + Reduced-flavodoxins → (E)-4-hydroxy-3-methylbut-2-en-1-yl diphosphate + Oxidized-flavodoxins + H+ + H2O in the system. 1-hydroxy-2-methyl-2-(E)-butenyl 4-diphosphate synthase (EC 1.17.7.3), encoded by WP_009253061.1.
- (E)-4-hydroxy-3-methylbut-2-en-1-yl diphosphate + 2 H+ + 2 Reduced-ferredoxins → isopentenyl diphosphate + 2 Oxidized-ferredoxins + H2O in the system. isopentenyl-diphosphate:NAD(P)+ oxidoreductase (EC 1.17.7.4), encoded by WP_009252261.1.
- (E)-4-hydroxy-3-methylbut-2-en-1-yl diphosphate + 2 H+ + 2 Reduced-ferredoxins → dimethylallyl diphosphate + 2 Oxidized-ferredoxins + H2O in the system. dimethylallyl-diphosphate:NAD(P)+ oxidoreductase (EC 1.17.7.4), encoded by WP_009252261.1.

Subsystem: methylerythritol phosphate pathway I